Phenylalanine, tyrosine and tryptophan biosynthesis in an organism or community that the file does not name
Subsystem of HepG2model_modified (SysBioChalmers/EnzymeConstrained_humanModels), a genome-scale metabolic model of an organism or community that the file does not name. It holds 84 reactions and 65 genes.

1. HMR_3940, EC 1.14.16.1
   O2 + phenylalanine + tetrahydrobiopterin → dihydrobiopterin + H2O + tyrosine  (cytosol)
   Genes: PAH

2. HMR_6768, EC 2.6.1.1, 2.6.1.5, 2.6.1.57
   AKG + tyrosine → 4-hydroxyphenylpyruvate + glutamate  (cytosol)
   Genes: GOT1 or GOT2 or TAT

3. HMR_6772, EC 1.13.11.27
   4-hydroxyphenylpyruvate + O2 → CO2 + homogentisate  (cytosol)
   Genes: HPD

4. HMR_6774, EC 1.13.11.5
   homogentisate + O2 → 4-maleylacetoacetate  (cytosol)
   Genes: HGD

5. HMR_6776, EC 5.2.1.2
   4-maleylacetoacetate → fumarylacetoacetate  (cytosol)
   Genes: GSTZ1

6. HMR_6778, EC 3.7.1.2
   fumarylacetoacetate + H2O → acetoacetate + fumarate  (cytosol)
   Genes: FAH

7. (R)-4-Hydroxyphenyllactate Dehydrogenase, EC 1.1.1.222, 1.1.1.237
   4-hydroxyphenylpyruvate + H+ + NADH → 4-hydroxyphenyllactate + NAD+  (cytosol)

8. HMR_6783
   4-hydroxyphenyllactate + H2O → 4-coumarate + 4 H+  (cytosol)

9. HMR_6784, EC 6.2.1.12
   4-coumarate + ATP + CoA → 4-coumaroyl-CoA + AMP + PPi  (cytosol)

10. HMR 6785
   4-coumaroyl-CoA + CoA + H2O + NAD+ → 4-hydroxybenzoyl-CoA + acetyl-CoA + H+ + NADH  (cytosol)

11. 4-Hydroxybenzoyl Coenzyme A Hydrolase, EC 3.1.2.23
   4-hydroxybenzoyl-CoA + H2O → 4-hydroxybenzoate + CoA  (cytosol)

12. HMR_4222, EC 2.6.1.7
   4-hydroxy-2-quinolinecarboxylic acid + glutamate + H2O ⇌ AKG + kynurenine  (cytosol)
   Genes: AADAT or CCBL2 or CCBL1

13. HMR_4244, EC 2.6.1.7
   3-hydroxy-L-kynurenine + AKG → 4-(2-amino-3-hydroxyphenyl)-2,4-dioxobutanoate + glutamate  (cytosol)
   Genes: AADAT or CCBL2 or CCBL1

14. HMR_4246, EC 2.6.1.7
   3-hydroxy-L-kynurenine + AKG ⇌ glutamate + H2O + xanthurenate  (cytosol)
   Genes: AADAT or CCBL2 or CCBL1

15. HMR_6787, EC 4.1.1.28
   tyrosine → CO2 + tyramine  (cytosol)
   Genes: DDC

16. HMR_6788, EC 2.1.1.49, 2.1.1.6
   SAM + tyramine → N-methyltyramine + SAH  (cytosol)
   Genes: COMT or LRTOMT

17. HMR_6789, EC 1.4.3.4, 1.4.3.21
   H2O + O2 + tyramine → 4-hydroxyphenylacetaldehyde + H2O2 + NH3  (cytosol)
   Genes: MAOB or AOC3 or MAOA

18. HMR_6790, EC 1.2.1.5
   4-hydroxyphenylacetaldehyde + H2O + NAD+ → 4-hydroxyphenylacetate + H+ + NADH  (cytosol)
   Genes: ALDH3B1 or ALDH3A1

19. HMR_6791, EC 1.2.1.5
   4-hydroxyphenylacetaldehyde + H2O + NADP+ → 4-hydroxyphenylacetate + H+ + NADPH  (cytosol)
   Genes: ALDH3B1 or ALDH3A1

20. HMR_4214, EC 1.13.11.11, 1.13.11.52
   O2 + tryptophan → L-formylkynurenine  (cytosol)
   Genes: IDO1 or TDO2 or IDO2

21. HMR_4216, EC 3.5.1.49, 3.5.1.9
   H2O + L-formylkynurenine → formate + kynurenine  (cytosol)
   Genes: AFMID

22. HMR_4225, EC 3.7.1.3
   3-hydroxy-L-kynurenine + H2O → 3-hydroxyanthranilate + alanine  (cytosol)
   Genes: KYNU

23. HMR_4242, EC 1.3.8.6
   glutaryl-CoA + ubiquinone → CO2 + crotonyl-CoA + ubiquinol  (mitochondria)
   Genes: GCDH

24. HMR_4243, EC 1.3.8.6
   FAD + glutaryl-CoA → CO2 + crotonyl-CoA + FADH2  (mitochondria)
   Genes: GCDH

25. HMR_6707, EC 4.1.1.28
   tryptophan → CO2 + tryptamine  (cytosol)
   Genes: DDC

26. HMR_6713, EC 1.4.3.4, 1.4.3.22
   H2O + O2 + tryptamine → H2O2 + indole-3-acetaldehyde + NH3  (cytosol)
   Genes: MAOB or MAOA

27. HMR_6714, EC 1.2.1.3
   H2O + indole-3-acetaldehyde + NAD+ → H+ + indoleacetate + NADH  (cytosol)
   Genes: ALDH3A2 or ALDH2 or ALDH1B1 or ALDH9A1 or ALDH7A1

28. HMR_6715, EC 2.1.1.6
   indoleacetate + SAM → methyl-indole-3-acetate + SAH  (cytosol)
   Genes: COMT or LRTOMT

29. HMR_6716, EC 1.13.11.52
   5-hydroxy-L-tryptophan + O2 → 5-hydroxy-N-formylkynurenine  (cytosol)
   Genes: IDO1 or IDO2

30. HMR_6717, EC 3.5.1.9
   5-hydroxy-N-formylkynurenine + H2O → 5-hydroxykynurenine + formate  (cytosol)
   Genes: AFMID

31. HMR_6718, EC 4.1.1.28
   5-hydroxykynurenine → 5-hydroxykynurenamine + CO2  (cytosol)
   Genes: DDC

32. HMR_6719, EC 1.4.3.4
   5-hydroxykynurenamine + O2 → 4,6-dihydroxyquinoline + H2O2 + NH3  (cytosol)
   Genes: MAOB or MAOA

33. HMR_6730, EC 2.1.1.6
   L-dopa + SAM → 3-O-methyldopa + SAH  (cytosol)
   Genes: COMT or LRTOMT

34. HMR_6731, EC 4.1.1.28
   L-dopa → CO2 + dopamine  (cytosol)
   Genes: DDC

35. HMR_6734
   H2O + salsolinol ⇌ acetaldehyde + dopamine  (cytosol)

36. HMR_6738
   H2O + salsolinol-1-carboxylate ⇌ dopamine + pyruvate  (cytosol)

37. HMR_6758, EC 1.4.3.4, 1.4.3.6, 1.4.3.21, 1.4.3.22
   dopamine + H2O + O2 → 3,4-dihydroxyphenylacetaldehyde + H2O2 + NH3  (cytosol)
   Genes: MAOB or AOC3 or MAOA

38. HMR_6760, EC 1.2.1.5
   3,4-dihydroxyphenylacetaldehyde + H2O + NAD+ → 3,4-dihydroxyphenylacetate + H+ + NADH  (cytosol)
   Genes: ALDH3B1 or ALDH3A1

39. HMR_6762, EC 2.1.1.6
   3,4-dihydroxyphenylacetate + SAM → homovanillate + SAH  (cytosol)
   Genes: COMT or LRTOMT

40. HMR_6761, EC 1.2.1.5
   3,4-dihydroxyphenylacetaldehyde + H2O + NADP+ → 3,4-dihydroxyphenylacetate + H+ + NADPH  (cytosol)
   Genes: ALDH3B1 or ALDH3A1

41. HMR_6763, EC 2.1.1.6
   dopamine + SAM → 3-methoxytyramine + SAH  (cytosol)
   Genes: COMT or LRTOMT

42. HMR_6764, EC 1.4.3.4
   3-methoxytyramine + H2O + O2 → 3-methoxy-4-hydroxyphenylacetaldehyde + H2O2 + NH3  (cytosol)
   Genes: MAOB or MAOA

43. HMR_6766, EC 1.2.1.5
   3-methoxy-4-hydroxyphenylacetaldehyde + H2O + NAD+ → H+ + homovanillate + NADH  (cytosol)
   Genes: ALDH3B1 or ALDH3A1

44. HMR_6767, EC 1.2.1.5
   3-methoxy-4-hydroxyphenylacetaldehyde + H2O + NADP+ → H+ + homovanillate + NADPH  (cytosol)
   Genes: ALDH3B1 or ALDH3A1

45. HMR_6808, EC 1.11.1.7
   dopamine + H2O2 ⇌ dopamine-O-quinone + 2 H2O  (cytosol)
   Genes: PRDX6

46. HMR_6813, EC 1.11.1.7, 1.11.1.8, 1.11.2.2
   dopaminochrome + 2 H+ + H2O ⇌ dopamine-O-quinone + H2O2  (cytosol)
   Genes: PRDX6

47. HMR_6736, EC 2.1.1.6
   salsolinol + SAM → N-methylsalsolinol + SAH  (cytosol)
   Genes: COMT or LRTOMT

48. HMR_6740, EC 4.1.1.28
   salsolinol-1-carboxylate → 1,2-dehydrosalsolinol + CO2 + 2 H+  (cytosol)
   Genes: DDC

49. HMR_6745, EC 1.4.3.4
   adrenaline + H2O + O2 → 3,4-dihydroxymandelaldehyde + H2O2 + methylamine  (cytosol)
   Genes: MAOB or MAOA

50. HMR_6753, EC 1.2.1.5
   3,4-dihydroxymandelaldehyde + H2O + NAD+ → 3,4-dihydroxymandelate + H+ + NADH  (cytosol)
   Genes: ALDH3B1 or ALDH3A1

51. Catechol O-Methyltransferase, EC 2.1.1.6
   3,4-dihydroxymandelate + SAM ⇌ SAH + vanillylmandelate  (cytosol)
   Genes: COMT or LRTOMT

52. HMR_6754, EC 1.2.1.5
   3,4-dihydroxymandelaldehyde + H2O + NADP+ → 3,4-dihydroxymandelate + H+ + NADPH  (cytosol)
   Genes: ALDH3B1 or ALDH3A1

53. HMR_6756, EC 1.1.1.1
   3,4-dihydroxymandelaldehyde + H+ + NADH ⇌ 3,4-dihydroxyphenylethyleneglycol + NAD+  (cytosol)
   Genes: ADHFE1 or ADH6 or ADH5 or ADH4

54. HMR_6746, EC 2.1.1.6
   adrenaline + SAM → L-metanephrine + SAH  (cytosol)
   Genes: COMT or LRTOMT

55. L-Metanephrine:Oxygen Oxidoreductase (Deaminating) (Flavin-Containing), EC 1.4.3.4
   H2O + L-metanephrine + O2 → 3-methoxy-4-hydroxyphenylglycolaldehyde + H2O2 + methylamine  (cytosol)
   Genes: MAOB or MAOA

56. HMR_6748, EC 1.2.1.5
   3-methoxy-4-hydroxyphenylglycolaldehyde + H2O + NAD+ → H+ + NADH + vanillylmandelate  (cytosol)
   Genes: ALDH3B1 or ALDH3A1

57. HMR_6749, EC 1.2.1.5
   3-methoxy-4-hydroxyphenylglycolaldehyde + H2O + NADP+ → H+ + NADPH + vanillylmandelate  (cytosol)
   Genes: ALDH3B1 or ALDH3A1

58. HMR_6750, EC 2.1.1.6
   noradrenaline + SAM → normetanephrine + SAH  (cytosol)
   Genes: COMT or LRTOMT

59. HMR_6751, EC 1.4.3.4
   H2O + normetanephrine + O2 → 3-methoxy-4-hydroxyphenylglycolaldehyde + H2O2 + NH3  (cytosol)
   Genes: MAOB or MAOA

60. HMR_6752, EC 1.4.3.4
   H2O + noradrenaline + O2 → 3,4-dihydroxymandelaldehyde + H2O2 + NH3  (cytosol)
   Genes: MAOB or MAOA

61. HMR_6800, EC 2.4.1.17
   3,5,3,5-tetraiodo-L-thyronine-beta-D-glucuronoside + UDP ⇌ thyroxine + UDP-glucuronate  (cytosol)
   Genes: UGT2B10 or UGT2A3 or UGT2B7 or UGT1A1

62. L-Thyroxine Iodohydrolase (Reducing), EC 1.97.1.10
   iodide + NADP+ + triiodothyronine ⇌ NADPH + thyroxine  (cytosol)
   Genes: DIO1

63. HMR_6836, EC 2.4.1.17
   3,3,5-triiodo-L-thyronine-beta-D-glucuronoside + UDP ⇌ reverse triiodthyronine + UDP-glucuronate  (cytosol)
   Genes: UGT2B10 or UGT2A3 or UGT2B7 or UGT1A1

64. Thyroxine 5'-Deiodinase, EC 1.97.1.10
   3,3-diiodo-L-thyronine + iodide + NADP+ ⇌ NADPH + reverse triiodthyronine  (cytosol)
   Genes: DIO1

65. HMR 6838, EC 2.8.2.-
   PAPS + reverse triiodthyronine → 3,5,3-triiodothyronine-4-sulfate + PAP  (cytosol)
   Genes: SULT1C2

66. Steryl-Sulfatase, EC 3.1.6.2
   3,5,3-triiodothyronine-4-sulfate + H2O → reverse triiodthyronine + sulfate  (cytosol)
   Genes: STS

67. HMR_6815, EC 2.5.1.18
   5-S-glutathionyl-aminochrome reduced ⇌ dopaminochrome + GSH  (cytosol)
   Genes: MGST1 or GSTO2 or MGST2 or GSTZ1 or GSTM1 or GSTM3 or MGST3 or GSTO1 or GSTM4 or GSTA4 or GSTT1 or GSTK1 or GSTM2 or GSTA1 or GSTA2

68. HMR_6849, EC 1.97.1.10
   3,5-diiodo-L-thyronine + NADPH ⇌ 3-monoiodo-L-thyronine + iodide + NADP+  (endoplasmic reticulum)
   Genes: DIO1

69. HMR_6827, EC 1.97.1.10, 1.97.1.11
   3,3-diiodo-L-thyronine + iodide + NADP+ ⇌ NADPH + triiodothyronine  (endoplasmic reticulum)
   Genes: DIO1

70. HMR_6841, EC 1.97.1.10
   3,5-diiodo-L-thyronine + iodide + NADP+ ⇌ NADPH + triiodothyronine  (endoplasmic reticulum)
   Genes: DIO1

71. HMR_6855, EC 1.97.1.10
   iodide + NADP+ + triiodothyronine ⇌ NADPH + thyroxine  (endoplasmic reticulum)
   Genes: DIO1

72. HMR_6801, EC 2.4.1.17
   thyroxine + UDP-glucuronate → 3,5,3,5-tetraiodo-L-thyronine-beta-D-glucuronoside + UDP  (endoplasmic reticulum)
   Genes: UGT2B10 or UGT2A3 or UGT2B7 or UGT1A1

73. HMR_6835, EC 1.97.1.10
   3,3-diiodo-L-thyronine + iodide + NADP+ ⇌ NADPH + reverse triiodthyronine  (endoplasmic reticulum)
   Genes: DIO1

74. HMR_6837, EC 2.4.1.17
   reverse triiodthyronine + UDP-glucuronate → 3,3,5-triiodo-L-thyronine-beta-D-glucuronoside + UDP  (endoplasmic reticulum)
   Genes: UGT2B10 or UGT2A3 or UGT2B7 or UGT1A1

75. L-Phenylalanine:Oxygen Oxidoreductase (Decarboxylating), EC 1.11.1.7
   O2 + phenylalanine → 2-phenylacetamide + CO2 + H2O  (cytosol)
   Genes: PRDX6

76. 2-Phenylacetamide Amidohydrolase, EC 3.5.1.4
   2-phenylacetamide + H2O → NH3 + phenylacetate  (cytosol)
   Genes: FAAH2

77. HMR_8539, EC 1.14.16.1
   O2 + phenylalanine + tetrahydrobiopterin → 4alpha-hydroxytetrahydrobiopterin + tyrosine  (cytosol)
   Genes: PAH

78. Thyroxine 5'-Deiodinase, EC 1.97.1.10, 1.97.1.11
   3,3-diiodo-L-thyronine + iodide + NADP+ ⇌ NADPH + triiodothyronine  (cytosol)
   Genes: DIO1

79. HMR_6829, EC 2.8.2.-
   3,3-diiodo-L-thyronine + PAPS → 3,3-diiodo-L-thyronine-4-O-sulfate + PAP  (cytosol)
   Genes: NDST1 or CHST10 or HS6ST1 or CHST7 or HS2ST1 or CHST9 or GAL3ST2 or NDST2 or SULT1C2

80. HMR_6831, EC 3.1.6.2
   3,3-diiodo-L-thyronine-4-O-sulfate + H2O → 3,3-diiodo-L-thyronine + sulfate  (cytosol)
   Genes: STS

81. HMR 6844, EC 2.8.2.-
   3,5-diiodo-L-thyronine + PAPS → 3,5-diiodo-L-thyronine-4-O-sulfate + PAP  (cytosol)
   Genes: SULT1C2

82. HMR_6845, EC 3.1.6.2
   3,5-diiodo-L-thyronine-4-O-sulfate + H2O → 3,5-diiodo-L-thyronine + sulfate  (cytosol)
   Genes: STS

83. HMR 6850, EC 2.8.2.-
   3-monoiodo-L-thyronine + PAPS → 3-monoiodo-L-thyronine-4-O-sulfate + PAP  (cytosol)
   Genes: SULT1C2

84. HMR_6851, EC 3.1.6.2
   3-monoiodo-L-thyronine-4-O-sulfate + H2O → 3-monoiodo-L-thyronine + sulfate  (cytosol)
   Genes: STS

Genes: PAH, IDO1, TDO2, IDO2, AFMID, AADAT, CCBL2, CCBL1, KYNU, GCDH, DDC, MAOB, MAOA, ALDH3A2, ALDH2, ALDH1B1, ALDH9A1, ALDH7A1, COMT, LRTOMT, ALDH3B1, ALDH3A1, ADHFE1, ADH6, ADH5, ADH4, AOC3, GOT1, GOT2, TAT, HPD, HGD, GSTZ1, FAH, UGT2B10, UGT2A3, UGT2B7, UGT1A1, PRDX6, MGST1, GSTO2, MGST2, GSTM1, GSTM3, MGST3, GSTO1, GSTM4, GSTA4, GSTT1, GSTK1, GSTM2, GSTA1, GSTA2, DIO1, NDST1, CHST10, HS6ST1, CHST7, HS2ST1, CHST9, GAL3ST2, NDST2, SULT1C2, STS, FAAH2